AGORA2 Streptococcus pneumoniae CDC1873 00: Fatty acid synthesis
Organism: Streptococcus pneumoniae CDC1873 00
92 reactions and 3 genes.

1. 10-methyl-undecanoyl-ACPmalonyl-[acyl-carrier-protein] C-acyltransferase (decarboxylating), EC 2.3.1.41
   10-methyl-undecanoyl-ACP + H+ + Malonyl-[acyl-carrier protein] => 12-methyl-3-oxo-tridecanoyl-ACP + acyl carrier protein + CO2  (cytosol)
   Genes: SP187300_RS05145 and SP187300_RS05120
   MetaNetX MNXR47572

2. 12-methyl-3-oxo-tridecanoyl-ACPNADP+ oxidoreductase, EC 1.1.1.100
   12-methyl-3-oxo-tridecanoyl-ACP + H+ + NADPH <=> 12-methyl-3-hydroxy-tridecanoyl-ACP + NADP+  (cytosol)
   Genes: SP187300_RS05140
   MetaNetX MNXR27700

3. 12-methyl-tridecanoyl-ACPmalonyl-[acyl-carrier-protein] C-acyltransferase (decarboxylating), EC 2.3.1.41
   12-methyl-tridecanoyl-ACP + H+ + Malonyl-[acyl-carrier protein] => 14-methyl-3-oxo-pentadecanoyl-ACP + acyl carrier protein + CO2  (cytosol)
   Genes: SP187300_RS05120 and SP187300_RS05145
   MetaNetX MNXR47573

4. 14-methyl-3-oxo-pentadecanoyl-ACPNADP+ oxidoreductase, EC 1.1.1.100
   14-methyl-3-oxo-pentadecanoyl-ACP + H+ + NADPH <=> 14-methyl-3-hydroxy-pentadecanoyl-ACP + NADP+  (cytosol)
   Genes: SP187300_RS05140
   MetaNetX MNXR27704

5. 2-methylpropionyl-ACPmalonyl-[acyl-carrier-protein] C-acyltransferase (decarboxylating), EC 2.3.1.41
   2-methylpropionyl-ACP,isobutyryl-ACP + H+ + Malonyl-[acyl-carrier protein] => 4-methyl-3-oxo-pentanoyl-ACP + acyl carrier protein + CO2  (cytosol)
   Genes: SP187300_RS05145 and SP187300_RS05120
   MetaNetX MNXR47568

6. 4-methyl-3-oxo-pentanoyl-ACPNADP+ oxidoreductase, EC 1.1.1.100
   4-methyl-3-oxo-pentanoyl-ACP + H+ + NADPH <=> 4-methyl-3-hydroxy-pentanoyl-ACP + NADP+  (cytosol)
   Genes: SP187300_RS05140
   MetaNetX MNXR27684

7. 3-methylbutanoyl-ACPmalonyl-[acyl-carrier-protein] C-acyltransferase (decarboxylating), EC 2.3.1.41
   3-methylbutanoyl-ACP,isovaleryl-ACP + H+ + Malonyl-[acyl-carrier protein] => 5-methyl-3-oxo-hexanoyl-ACP + acyl carrier protein + CO2  (cytosol)
   Genes: SP187300_RS05145 and SP187300_RS05120
   MetaNetX MNXR47561

8. 5-methyl-3-oxo-hexanoyl-ACPNADP+ oxidoreductase, EC 1.1.1.100
   5-methyl-3-oxo-hexanoyl-ACP + H+ + NADPH <=> 5-methyl-3-hydroxy-hexanoyl-ACP + NADP+  (cytosol)
   Genes: SP187300_RS05140
   MetaNetX MNXR27659

9. 5-methyl-3-hydroxy-hexanoyl-ACP hydro-lyase, EC 4.2.1.59
   5-methyl-3-hydroxy-hexanoyl-ACP => 5-methyl-trans-hex-2-enoyl-ACP + H2O  (cytosol)
   MetaNetX MNXR27660

10. 5mthex2eACP[c][e]:nad[c]P+ oxidoreductase (A-specific), EC 1.3.1.10
   5-methyl-trans-hex-2-enoyl-ACP + H+ + NADPH => 5-methyl-hexanoyl-ACP + NADP+  (cytosol)
   MetaNetX MNXR27661

11. 5-methyl-hexanoyl-ACPmalonyl-[acyl-carrier-protein] C-acyltransferase (decarboxylating), EC 2.3.1.41
   5-methyl-hexanoyl-ACP + H+ + Malonyl-[acyl-carrier protein] => 7-methyl-3-oxo-octanoyl-ACP + acyl carrier protein + CO2  (cytosol)
   Genes: SP187300_RS05145 and SP187300_RS05120
   MetaNetX MNXR47562

12. 7-methyl-3-oxo-octanoyl-ACPNADP+ oxidoreductase, EC 1.1.1.100
   7-methyl-3-oxo-octanoyl-ACP + H+ + NADPH <=> 7-methyl-3-hydroxy-octanoyl-ACP + NADP+  (cytosol)
   Genes: SP187300_RS05140
   MetaNetX MNXR27663

13. 7-methyl-3-hydroxy-octanoyl-ACP hydro-lyase, EC 4.2.1.59
   7-methyl-3-hydroxy-octanoyl-ACP => 7-methyl-trans-oct-2-enoyl-ACP + H2O  (cytosol)
   MetaNetX MNXR27664

14. 7mtoct2eACP[c][e]:nad[c]P+ oxidoreductase (A-specific), EC 1.3.1.10
   7-methyl-trans-oct-2-enoyl-ACP + H+ + NADPH => 7-methyl-octanoyl-ACP + NADP+  (cytosol)
   MetaNetX MNXR27665

15. 7-methyl-octanoyl-ACPmalonyl-[acyl-carrier-protein] C-acyltransferase (decarboxylating), EC 2.3.1.41
   7-methyl-octanoyl-ACP + H+ + Malonyl-[acyl-carrier protein] => 9-methyl-3-oxo-decanoyl-ACP + acyl carrier protein + CO2  (cytosol)
   Genes: SP187300_RS05145 and SP187300_RS05120
   MetaNetX MNXR47563

16. 9-methyl-3-oxo-decanoyl-ACPNADP+ oxidoreductase, EC 1.1.1.100
   9-methyl-3-oxo-decanoyl-ACP + H+ + NADPH <=> 9-methyl-3-hydroxy-decanoyl-ACP + NADP+  (cytosol)
   Genes: SP187300_RS05140
   MetaNetX MNXR27667

17. 9-methyl-3-hydroxy-decanoyl-ACP hydro-lyase, EC 4.2.1.59
   9-methyl-3-hydroxy-decanoyl-ACP => 9-methyl-trans-dec-2-enoyl-ACP + H2O  (cytosol)
   MetaNetX MNXR27668

18. 9-methyl-trans-dec-2-enoyl-ACPNAD+ oxidoreductase (A-specific), EC 1.3.1.9
   9-methyl-trans-dec-2-enoyl-ACP + H+ + NADH => 9-methyl-decanoyl-ACP + NAD+  (cytosol)
   MetaNetX MNXR27715

19. 9-methyl-decanoyl-ACPmalonyl-[acyl-carrier-protein] C-acyltransferase (decarboxylating), EC 2.3.1.41
   9-methyl-decanoyl-ACP + H+ + Malonyl-[acyl-carrier protein] => 11-methyl-3-oxo-dodecanoyl-ACP + acyl carrier protein + CO2  (cytosol)
   Genes: SP187300_RS05120 and SP187300_RS05145
   MetaNetX MNXR47564

20. 11-methyl-3-oxo-dodecanoyl-ACPNADP+ oxidoreductase, EC 1.1.1.100
   11-methyl-3-oxo-dodecanoyl-ACP + H+ + NADPH <=> 11-methyl-3-hydroxy-dodecanoyl-ACP + NADP+  (cytosol)
   Genes: SP187300_RS05140
   MetaNetX MNXR27671

21. 11-methyl-3-hydroxy-dodecanoyl-ACP hydro-lyase, EC 4.2.1.59
   11-methyl-3-hydroxy-dodecanoyl-ACP => 11-methyl-trans-dodec-2-enoyl-ACP + H2O  (cytosol)
   MetaNetX MNXR27672

22. 11-methyl-trans-dodec-2-enoyl-ACPNAD+ oxidoreductase (A-specific), EC 1.3.1.9
   11-methyl-trans-dodec-2-enoyl-ACP + H+ + NADH => 11-methyl-dodecanoyl-ACP + NAD+  (cytosol)
   MetaNetX MNXR27716

23. 11-methyl-dodecanoyl-ACPmalonyl-[acyl-carrier-protein] C-acyltransferase (decarboxylating), EC 2.3.1.41
   11-methyl-dodecanoyl-ACP + H+ + Malonyl-[acyl-carrier protein] => 13-methyl-3-oxo-tetra-decanoyl-ACP + acyl carrier protein + CO2  (cytosol)
   Genes: SP187300_RS05145 and SP187300_RS05120
   MetaNetX MNXR47565

24. 13-methyl-3-oxo-tetra-decanoyl-ACPNADP+ oxidoreductase, EC 1.1.1.100
   13-methyl-3-oxo-tetra-decanoyl-ACP + H+ + NADPH <=> 13-methyl-3-hydroxy-tetra-decanoyl-ACP + NADP+  (cytosol)
   Genes: SP187300_RS05140
   MetaNetX MNXR27675

25. 13-methyl-3-hydroxy-tetra-decanoyl-ACP hydro-lyase, EC 4.2.1.59
   13-methyl-3-hydroxy-tetra-decanoyl-ACP => 13-methyl-trans-tetra-dec-2-enoyl-ACP + H2O  (cytosol)
   MetaNetX MNXR27676

26. 13-methyl-trans-tetra-dec-2-enoyl-ACPNAD+ oxidoreductase (A-specific), EC 1.3.1.9
   13-methyl-trans-tetra-dec-2-enoyl-ACP + H+ + NADH => 13-methyl-tetra-decanoyl-ACP + NAD+  (cytosol)
   MetaNetX MNXR27717

27. 13-methyl-tetra-decanoyl-ACPmalonyl-[acyl-carrier-protein] C-acyltransferase (decarboxylating), EC 2.3.1.41
   13-methyl-tetra-decanoyl-ACP + H+ + Malonyl-[acyl-carrier protein] => 15-methyl-3-oxo-hexa-decanoyl-ACP + acyl carrier protein + CO2  (cytosol)
   Genes: SP187300_RS05145 and SP187300_RS05120
   MetaNetX MNXR47566

28. 15-methyl-3-oxo-hexa-decanoyl-ACPNADP+ oxidoreductase, EC 1.1.1.100
   15-methyl-3-oxo-hexa-decanoyl-ACP + H+ + NADPH <=> 15-methyl-3-hydroxy-hexa-decanoyl-ACP + NADP+  (cytosol)
   Genes: SP187300_RS05140
   MetaNetX MNXR27679

29. 15-methyl-3-hydroxy-hexa-decanoyl-ACP hydro-lyase, EC 4.2.1.59
   15-methyl-3-hydroxy-hexa-decanoyl-ACP => 15-methyl-trans-hexa-dec-2-enoyl-ACP + H2O  (cytosol)
   MetaNetX MNXR27680

30. 15mtpalm2eACP[c][e]:nad[c]P+ oxidoreductase (A-specific), EC 1.3.1.10
   15-methyl-trans-hexa-dec-2-enoyl-ACP + H+ + NADPH => 15-methyl-hexa-decanoyl-ACP + NADP+  (cytosol)
   MetaNetX MNXR27681

31. 4-methyl-3-oxo-hexanoyl-ACPmalonyl-[acyl-carrier-protein] C-acyltransferase (decarboxylating), EC 2.3.1.41
   2-methylbutanoyl-ACP,2-methylbutyryl-ACP + H+ + Malonyl-[acyl-carrier protein] => 4-methyl-3-oxo-hexanoyl-ACP + acyl carrier protein + CO2  (cytosol)
   Genes: SP187300_RS05145 and SP187300_RS05120
   MetaNetX MNXR47554

32. 4-methyl-3-oxo-hexanoyl-ACPNADP+ oxidoreductase, EC 1.1.1.100
   4-methyl-3-oxo-hexanoyl-ACP + H+ + NADPH <=> 4-methyl-3-hydroxy-hexanoyl-ACP + NADP+  (cytosol)
   Genes: SP187300_RS05140
   MetaNetX MNXR27634

33. 4-methyl-3-hydroxy-hexanoyl-ACP hydro-lyase, EC 4.2.1.59
   4-methyl-3-hydroxy-hexanoyl-ACP => 4-methyl-trans-hex-2-enoyl-ACP + H2O  (cytosol)
   MetaNetX MNXR27635

34. 4mthex2eACP[c][e]:nad[c]P+ oxidoreductase (A-specific), EC 1.3.1.10
   4-methyl-trans-hex-2-enoyl-ACP + H+ + NADPH => 4-methyl-hexanoyl-ACP + NADP+  (cytosol)
   MetaNetX MNXR27636

35. 4-methyl-hexanoyl-ACPmalonyl-[acyl-carrier-protein] C-acyltransferase (decarboxylating), EC 2.3.1.41
   4-methyl-hexanoyl-ACP + H+ + Malonyl-[acyl-carrier protein] => 6-methyl-3-oxo-octanoyl-ACP + acyl carrier protein + CO2  (cytosol)
   Genes: SP187300_RS05120 and SP187300_RS05145
   MetaNetX MNXR47555

36. 6-methyl-3-oxo-octanoyl-ACPNADP+ oxidoreductase, EC 1.1.1.100
   6-methyl-3-oxo-octanoyl-ACP + H+ + NADPH <=> 6-methyl-3-hydroxy-octanoyl-ACP + NADP+  (cytosol)
   Genes: SP187300_RS05140
   MetaNetX MNXR27638

37. 6-methyl-3-hydroxy-octanoyl-ACP hydro-lyase, EC 4.2.1.59
   6-methyl-3-hydroxy-octanoyl-ACP => 6-methyl-trans-oct-2-enoyl-ACP + H2O  (cytosol)
   MetaNetX MNXR27639

38. 6-methyl-trans-oct-2-enoyl-ACPNAD+ oxidoreductase (A-specific), EC 1.3.1.9
   6-methyl-trans-oct-2-enoyl-ACP + H+ + NADH => 6-methyl-octanoyl-ACP + NAD+  (cytosol)
   MetaNetX MNXR27708

39. 6-methyl-octanoyl-ACPmalonyl-[acyl-carrier-protein] C-acyltransferase (decarboxylating), EC 2.3.1.41
   6-methyl-octanoyl-ACP + H+ + Malonyl-[acyl-carrier protein] => 8-methyl-3-oxo-decanoyl-ACP + acyl carrier protein + CO2  (cytosol)
   Genes: SP187300_RS05145 and SP187300_RS05120
   MetaNetX MNXR47556

40. 8-methyl-3-oxo-decanoyl-ACPNADP+ oxidoreductase, EC 1.1.1.100
   8-methyl-3-oxo-decanoyl-ACP + H+ + NADPH <=> 8-methyl-3-hydroxy-decanoyl-ACP + NADP+  (cytosol)
   Genes: SP187300_RS05140
   MetaNetX MNXR27642

41. 8-methyl-3-hydroxy-decanoyl-ACP hydro-lyase, EC 4.2.1.59
   8-methyl-3-hydroxy-decanoyl-ACP => 8-methyl-trans-dec-2-enoyl-ACP + H2O  (cytosol)
   MetaNetX MNXR27643

42. 8-methyl-trans-dec-2-enoyl-ACPNAD+ oxidoreductase (A-specific), EC 1.3.1.9
   8-methyl-trans-dec-2-enoyl-ACP + H+ + NADH => 8-methyl-decanoyl-ACP + NAD+  (cytosol)
   MetaNetX MNXR27709

43. 8-methyl-decanoyl-ACPmalonyl-[acyl-carrier-protein] C-acyltransferase (decarboxylating), EC 2.3.1.41
   8-methyl-decanoyl-ACP + H+ + Malonyl-[acyl-carrier protein] => 10-methyl-3-oxo-dodecanoyl-ACP + acyl carrier protein + CO2  (cytosol)
   Genes: SP187300_RS05120 and SP187300_RS05145
   MetaNetX MNXR47557

44. 10-methyl-3-oxo-dodecanoyl-ACPNADP+ oxidoreductase, EC 1.1.1.100
   10-methyl-3-oxo-dodecanoyl-ACP + H+ + NADPH <=> 10-methyl-3-hydroxy-dodecanoyl-ACP + NADP+  (cytosol)
   Genes: SP187300_RS05140
   MetaNetX MNXR27646

45. 10-methyl-3-hydroxy-dodecanoyl-ACP hydro-lyase, EC 4.2.1.59
   10-methyl-3-hydroxy-dodecanoyl-ACP => 10-methyl-trans-dodec-2-enoyl-ACP + H2O  (cytosol)
   MetaNetX MNXR27647

46. 10mtddec2eACP[c][e]:nad[c]P+ oxidoreductase (A-specific), EC 1.3.1.10
   10-methyl-trans-dodec-2-enoyl-ACP + H+ + NADPH => 10-methyl-dodecanoyl-ACP + NADP+  (cytosol)
   MetaNetX MNXR27648

47. 10-methyl-dodecanoyl-ACPmalonyl-[acyl-carrier-protein] C-acyltransferase (decarboxylating), EC 2.3.1.41
   10-methyl-dodecanoyl-ACP + H+ + Malonyl-[acyl-carrier protein] => 12-methyl-3-oxo-tetra-decanoyl-ACP + acyl carrier protein + CO2  (cytosol)
   Genes: SP187300_RS05120 and SP187300_RS05145
   MetaNetX MNXR47558

48. 12-methyl-3-oxo-tetra-decanoyl-ACPNADP+ oxidoreductase, EC 1.1.1.100
   12-methyl-3-oxo-tetra-decanoyl-ACP + H+ + NADPH <=> 12-methyl-3-hydroxy-tetra-decanoyl-ACP + NADP+  (cytosol)
   Genes: SP187300_RS05140
   MetaNetX MNXR27650

49. 12-methyl-3-hydroxy-tetra-decanoyl-ACP hydro-lyase, EC 4.2.1.59
   12-methyl-3-hydroxy-tetra-decanoyl-ACP => 12-methyl-trans-tetra-dec-2-enoyl-ACP + H2O  (cytosol)
   MetaNetX MNXR27651

50. 12-methyl-trans-tetra-dec-2-enoyl-ACPNAD+ oxidoreductase (A-specific), EC 1.3.1.9
   12-methyl-trans-tetra-dec-2-enoyl-ACP + H+ + NADH => 12-methyl-tetra-decanoyl-ACP + NAD+  (cytosol)
   MetaNetX MNXR27711

51. 12-methyl-tetra-decanoyl-ACPmalonyl-[acyl-carrier-protein] C-acyltransferase (decarboxylating), EC 2.3.1.41
   12-methyl-tetra-decanoyl-ACP + H+ + Malonyl-[acyl-carrier protein] => 14-methyl-3-oxo-hexa-decanoyl-ACP + acyl carrier protein + CO2  (cytosol)
   Genes: SP187300_RS05145 and SP187300_RS05120
   MetaNetX MNXR47559

52. 14-methyl-3-oxo-hexa-decanoyl-ACPNADP+ oxidoreductase, EC 1.1.1.100
   14-methyl-3-oxo-hexa-decanoyl-ACP + H+ + NADPH <=> 14-methyl-3-hydroxy-hexa-decanoyl-ACP + NADP+  (cytosol)
   Genes: SP187300_RS05140
   MetaNetX MNXR27654

53. 14-methyl-3-hydroxy-hexa-decanoyl-ACP hydro-lyase, EC 4.2.1.59
   14-methyl-3-hydroxy-hexa-decanoyl-ACP => 14-methyl-trans-hexa-dec-2-enoyl-ACP + H2O  (cytosol)
   MetaNetX MNXR27655

54. 14mtpalm2eACP[c][e]:nad[c]P+ oxidoreductase (A-specific), EC 1.3.1.10
   14-methyl-trans-hexa-dec-2-enoyl-ACP + H+ + NADPH => 14-methyl-hexa-decanoyl-ACP + NADP+  (cytosol)
   MetaNetX MNXR27656

55. 4-methyl-pentanoyl-ACPmalonyl-[acyl-carrier-protein] C-acyltransferase (decarboxylating), EC 2.3.1.41
   4-methyl-pentanoyl-ACP + H+ + Malonyl-[acyl-carrier protein] => 6-methyl-3-oxo-heptanoyl-ACP + acyl carrier protein + CO2  (cytosol)
   Genes: SP187300_RS05145 and SP187300_RS05120
   MetaNetX MNXR47569

56. 6-methyl-3-oxo-heptanoyl-ACPNADP+ oxidoreductase, EC 1.1.1.100
   6-methyl-3-oxo-heptanoyl-ACP + H+ + NADPH <=> 6-methyl-3-hydroxy-heptanoyl-ACP + NADP+  (cytosol)
   Genes: SP187300_RS05140
   MetaNetX MNXR27688

57. 6-methyl-heptanoyl-ACPmalonyl-[acyl-carrier-protein] C-acyltransferase (decarboxylating), EC 2.3.1.41
   6-methyl-heptanoyl-ACP + H+ + Malonyl-[acyl-carrier protein] => 8-methyl-3-oxo-nonanoyl-ACP + acyl carrier protein + CO2  (cytosol)
   Genes: SP187300_RS05145 and SP187300_RS05120
   MetaNetX MNXR47570

58. 8-methyl-3-oxo-nonanoyl-ACPNADP+ oxidoreductase, EC 1.1.1.100
   8-methyl-3-oxo-nonanoyl-ACP + H+ + NADPH <=> 8-methyl-3-hydroxy-nonanoyl-ACP + NADP+  (cytosol)
   Genes: SP187300_RS05140
   MetaNetX MNXR27692

59. 8-methyl-nonanoyl-ACPmalonyl-[acyl-carrier-protein] C-acyltransferase (decarboxylating), EC 2.3.1.41
   8-methyl-nonanoyl-ACP + H+ + Malonyl-[acyl-carrier protein] => 10-methyl-3-oxo-undecanoyl-ACP + acyl carrier protein + CO2  (cytosol)
   Genes: SP187300_RS05145 and SP187300_RS05120
   MetaNetX MNXR47571

60. 10-methyl-3-oxo-undecanoyl-ACPNADP+ oxidoreductase, EC 1.1.1.100
   10-methyl-3-oxo-undecanoyl-ACP + H+ + NADPH <=> 10-methyl-3-hydroxy-undecanoyl-ACP + NADP+  (cytosol)
   Genes: SP187300_RS05140
   MetaNetX MNXR27696

61. beta-ketoacyl-ACP synthase, EC 2.3.1.41
   Acetyl-ACP + H+ + Malonyl-[acyl-carrier protein] => acyl carrier protein + Acetoacetyl-ACP + CO2  (cytosol)
   Genes: SP187300_RS05120 and SP187300_RS05145
   MetaNetX MNXR83172

62. 3-oxoacyl-[acyl-carrier-protein] reductase (n-C4:0), EC 1.1.1.100
   Acetoacetyl-ACP + H+ + NADPH <=> (3R)-3-Hydroxyacyl-[acyl-carrier protein] + NADP+  (cytosol)
   Genes: SP187300_RS05140
   MetaNetX MNXR74285

63. 3-hydroxyacyl-[acyl-carrier-protein] dehydratase (n-C4:0), EC 4.2.1.59
   (3R)-3-Hydroxyacyl-[acyl-carrier protein] => But-2-enoyl-[acyl-carrier protein] + H2O  (cytosol)
   MetaNetX MNXR71008

64. enoyl-[acyl-carrier-protein] reductase (NADH) (n-C4:0), EC 1.3.1.9
   But-2-enoyl-[acyl-carrier protein] + H+ + NADH => Butyryl-ACP (n-C4:0ACP) + NAD+  (cytosol)

65. 3-oxoacyl-[acyl-carrier-protein] synthase (n-C6:0), EC 2.3.1.41
   Butyryl-ACP (n-C4:0ACP) + H+ + Malonyl-[acyl-carrier protein] => 3-Oxohexanoyl-[acyl-carrier protein] + acyl carrier protein + CO2  (cytosol)
   Genes: SP187300_RS05120 and SP187300_RS05145
   MetaNetX MNXR81385

66. 3-oxoacyl-[acyl-carrier-protein] reductase (n-C6:0), EC 1.1.1.100
   3-Oxohexanoyl-[acyl-carrier protein] + H+ + NADPH <=> (R)-3-Hydroxyhexanoyl-[acyl-carrier protein] + NADP+  (cytosol)
   Genes: SP187300_RS05140
   MetaNetX MNXR68190

67. 3-hydroxyacyl-[acyl-carrier-protein] dehydratase (n-C6:0), EC 4.2.1.59
   (R)-3-Hydroxyhexanoyl-[acyl-carrier protein] => H2O + trans-Hex-2-enoyl-[acyl-carrier protein]  (cytosol)
   MetaNetX MNXR68177

68. enoyl-[acyl-carrier-protein] reductase (NADH) (n-C6:0), EC 1.3.1.9
   H+ + NADH + trans-Hex-2-enoyl-[acyl-carrier protein] => Hexanoyl-ACP (n-C6:0ACP) + NAD+  (cytosol)
   MetaNetX MNXR68780

69. 3-oxoacyl-[acyl-carrier-protein] synthase (n-C8:0), EC 2.3.1.41
   H+ + Hexanoyl-ACP (n-C6:0ACP) + Malonyl-[acyl-carrier protein] => 3-Oxooctanoyl-[acyl-carrier protein] + acyl carrier protein + CO2  (cytosol)
   Genes: SP187300_RS05120 and SP187300_RS05145
   MetaNetX MNXR81386

70. 3-oxoacyl-[acyl-carrier-protein] reductase (n-C8:0), EC 1.1.1.100
   3-Oxooctanoyl-[acyl-carrier protein] + H+ + NADPH <=> (R)-3-Hydroxyoctanoyl-[acyl-carrier protein] + NADP+  (cytosol)
   Genes: SP187300_RS05140
   MetaNetX MNXR68191

71. 3-hydroxyacyl-[acyl-carrier-protein] dehydratase (n-C8:0), EC 4.2.1.59
   (R)-3-Hydroxyoctanoyl-[acyl-carrier protein] => H2O + trans-Oct-2-enoyl-[acyl-carrier protein]  (cytosol)
   MetaNetX MNXR68178

72. enoyl-[acyl-carrier-protein] reductase (NADH) (n-C8:0), EC 1.3.1.9
   H+ + NADH + trans-Oct-2-enoyl-[acyl-carrier protein] => NAD+ + Octanoyl-ACP (n-C8:0ACP)  (cytosol)
   MetaNetX MNXR68782

73. 3-oxoacyl-[acyl-carrier-protein] synthase (n-C10:0), EC 2.3.1.41
   H+ + Malonyl-[acyl-carrier protein] + Octanoyl-ACP (n-C8:0ACP) => 3-Oxodecanoyl-[acyl-carrier protein] + acyl carrier protein + CO2  (cytosol)
   Genes: SP187300_RS05120 and SP187300_RS05145
   MetaNetX MNXR81380

74. 3-oxoacyl-[acyl-carrier-protein] reductase (n-C10:0), EC 1.1.1.100
   3-Oxodecanoyl-[acyl-carrier protein] + H+ + NADPH <=> (R)-3-Hydroxydecanoyl-[acyl-carrier protein] + NADP+  (cytosol)
   Genes: SP187300_RS05140
   MetaNetX MNXR68183

75. 3-hydroxyacyl-[acyl-carrier-protein] dehydratase (n-C10:0), EC 4.2.1.59
   (R)-3-Hydroxydecanoyl-[acyl-carrier protein] => H2O + trans-Dec-2-enoyl-[acyl-carrier protein]  (cytosol)
   MetaNetX MNXR68167

76. enoyl-[acyl-carrier-protein] reductase (NADH) (n-C10:0), EC 1.3.1.9
   H+ + NADH + trans-Dec-2-enoyl-[acyl-carrier protein] => Decanoyl-ACP (n-C10:0ACP) + NAD+  (cytosol)
   MetaNetX MNXR68768

77. 3-oxoacyl-[acyl-carrier-protein] synthase (n-C12:0), EC 2.3.1.41
   Decanoyl-ACP (n-C10:0ACP) + H+ + Malonyl-[acyl-carrier protein] => 3-Oxododecanoyl-[acyl-carrier protein] + acyl carrier protein + CO2  (cytosol)
   Genes: SP187300_RS05145 and SP187300_RS05120
   MetaNetX MNXR81381

78. 3-oxoacyl-[acyl-carrier-protein] reductase (n-C12:0), EC 1.1.1.100
   3-Oxododecanoyl-[acyl-carrier protein] + H+ + NADPH <=> (R)-3-Hydroxydodecanoyl-[acyl-carrier protein] + NADP+  (cytosol)
   Genes: SP187300_RS05140
   MetaNetX MNXR68184

79. 3-hydroxyacyl-[acyl-carrier-protein] dehydratase (n-C12:0), EC 4.2.1.59
   (R)-3-Hydroxydodecanoyl-[acyl-carrier protein] => H2O + trans-Dodec-2-enoyl-[acyl-carrier protein]  (cytosol)
   MetaNetX MNXR68168

80. enoyl-[acyl-carrier-protein] reductase (NADH) (n-C12:0), EC 1.3.1.9
   H+ + NADH + trans-Dodec-2-enoyl-[acyl-carrier protein] => Dodecanoyl-ACP (n-C12:0ACP) + NAD+  (cytosol)
   MetaNetX MNXR68770

81. 3-oxoacyl-[acyl-carrier-protein] synthase (n-C14:0), EC 2.3.1.41
   Dodecanoyl-ACP (n-C12:0ACP) + H+ + Malonyl-[acyl-carrier protein] => 3-Oxotetradecanoyl-[acyl-carrier protein] + acyl carrier protein + CO2  (cytosol)
   Genes: SP187300_RS05145 and SP187300_RS05120
   MetaNetX MNXR81382

82. 3-oxoacyl-[acyl-carrier-protein] reductase (n-C14:0), EC 1.1.1.100
   3-Oxotetradecanoyl-[acyl-carrier protein] + H+ + NADPH <=> (R)-3-Hydroxytetradecanoyl-[acyl-carrier protein] + NADP+  (cytosol)
   Genes: SP187300_RS05140
   MetaNetX MNXR68185

83. 3-hydroxyacyl-[acyl-carrier-protein] dehydratase (n-C14:0), EC 4.2.1.59
   (R)-3-Hydroxytetradecanoyl-[acyl-carrier protein] => H2O + trans-Tetradec-2-enoyl-[acyl-carrier protein]  (cytosol)
   MetaNetX MNXR68170

84. enoyl-[acyl-carrier-protein] reductase (NADH) (n-C14:0), EC 1.3.1.9
   H+ + NADH + trans-Tetradec-2-enoyl-[acyl-carrier protein] => Myristoyl-ACP (n-C14:0ACP) + NAD+  (cytosol)
   MetaNetX MNXR68773

85. 3-oxoacyl-[acyl-carrier-protein] synthase (n-C16:0), EC 2.3.1.41
   H+ + Malonyl-[acyl-carrier protein] + Myristoyl-ACP (n-C14:0ACP) => 3-Oxohexadecanoyl-[acyl-carrier protein] + acyl carrier protein + CO2  (cytosol)
   Genes: SP187300_RS05145 and SP187300_RS05120
   MetaNetX MNXR81383

86. 3-oxoacyl-[acyl-carrier-protein] reductase (n-C16:0), EC 1.1.1.100
   3-Oxohexadecanoyl-[acyl-carrier protein] + H+ + NADPH <=> R-3-hydroxypalmitoyl-[acyl-carrier protein] + NADP+  (cytosol)
   Genes: SP187300_RS05140
   MetaNetX MNXR68186

87. 3-hydroxyacyl-[acyl-carrier-protein] dehydratase (n-C16:0), EC 4.2.1.59
   R-3-hydroxypalmitoyl-[acyl-carrier protein] => H2O + trans-Hexadec-2-enoyl-[acyl-carrier protein]  (cytosol)
   MetaNetX MNXR68172

88. enoyl-[acyl-carrier-protein] reductase (NADH) (n-C16:0), EC 1.3.1.9
   H+ + NADH + trans-Hexadec-2-enoyl-[acyl-carrier protein] => NAD+ + Palmitoyl-ACP (n-C16:0ACP)  (cytosol)
   MetaNetX MNXR74372

89. 3-oxoacyl-[acyl-carrier-protein] synthase (n-C18:0), EC 2.3.1.41
   H+ + Malonyl-[acyl-carrier protein] + Palmitoyl-ACP (n-C16:0ACP) => 3-Oxooctadecanoyl-[acyl-carrier protein] + acyl carrier protein + CO2  (cytosol)
   Genes: SP187300_RS05145 and SP187300_RS05120
   MetaNetX MNXR79893

90. 3-oxoacyl-[acyl-carrier-protein] reductase (n-C18:0), EC 1.1.1.100
   3-Oxooctadecanoyl-[acyl-carrier protein] + H+ + NADPH <=> (R)-3-Hydroxyoctadecanoyl-[acyl-carrier protein] + NADP+  (cytosol)
   Genes: SP187300_RS05140
   MetaNetX MNXR27735

91. 3-hydroxyacyl-[acyl-carrier-protein] dehydratase (n-C18:0), EC 4.2.1.59
   (R)-3-Hydroxyoctadecanoyl-[acyl-carrier protein] => H2O + trans-octadec-2-enoyl-[acyl-carrier protein]  (cytosol)
   MetaNetX MNXR27736

92. enoyl-[acyl-carrier-protein] reductase (NADH) (n-C18:0), EC 1.3.1.9
   H+ + NADH + trans-octadec-2-enoyl-[acyl-carrier protein] => NAD+ + Octadecanoyl-ACP (n-C18:0ACP)  (cytosol)
   MetaNetX MNXR27738

Genes: SP187300_RS05140, SP187300_RS05120, SP187300_RS05145